Transport, Inner Membrane in Escherichia coli str. K-12 substr. MG1655 (part 3 of 3)
Subsystem of iML1515_duplicated-2 (brsynth/PINN-v2), a genome-scale metabolic model of Escherichia coli str. K-12 substr. MG1655. It holds 442 reactions and 299 genes.
The model file names no subsystems; reactions are grouped by the subsystem or pathway that their identifiers have in BiGG, VMH, KEGG or MetaCyc, so a group may be only a fragment of its pathway.

reaction | equation | compartment | EC | gene rule | PMID
Adenosine transport in via proton symport (periplasm) | Adenosine [periplasm] + H+ [periplasm] → Adenosine [cytosol] + H+ [cytosol] | several | - | xapB | -
L-alanine transport via ABC system (periplasm) | L-Alanine [periplasm] + ATP [cytosol] + H2O [cytosol] → ADP [cytosol] + L-Alanine [cytosol] + H+ [cytosol] + Phosphate [cytosol] | several | - | livF and livM and livG and livJ and livH | -
L-alanine export via facilited diffusion | L-Alanine [cytosol] → L-Alanine [periplasm] | several | - | alaE | -
L-alanine transport in via sodium symport (periplasm) | L-Alanine [periplasm] + Sodium [periplasm] → L-Alanine [cytosol] + Sodium [cytosol] | several | - | yaaJ | -
L-alanine transport in via proton symport (periplasm) | L-Alanine [periplasm] + H+ [periplasm] → L-Alanine [cytosol] + H+ [cytosol] | several | - | cycA or dtpC | -
Allantoin transport in via proton symport (periplasm) | Allantoin [periplasm] + H+ [periplasm] → Allantoin [cytosol] + H+ [cytosol] | several | - | allW | -
Allantoin transport in via proton symport (periplasm) | Allantoin [cytosol] + H+ [cytosol] → Allantoin [periplasm] + H+ [periplasm] | several | - | - | -
L-asparagine reversible transport via proton symport (periplasm) | L-Asparagine [periplasm] + H+ [periplasm] → L-Asparagine [cytosol] + H+ [cytosol] | several | - | ansP | -
L-asparagine reversible transport via proton symport (periplasm) | L-Asparagine [cytosol] + H+ [cytosol] → L-Asparagine [periplasm] + H+ [periplasm] | several | - | - | -
Guanine transport via diffusion (periplasm) | Guanine [periplasm] → Guanine [cytosol] | several | - | ghxQ or ghxP | -
Guanine transport via diffusion (periplasm) | Guanine [cytosol] → Guanine [periplasm] | several | - | - | -
Guanine transport in via proton symport (periplasm) | Guanine [periplasm] + H+ [periplasm] → Guanine [cytosol] + H+ [cytosol] | several | - | xanP | -
Hypoxanthine transport (periplasm) | Hypoxanthine [periplasm] → Hypoxanthine [cytosol] | several | - | ghxP or ghxQ | -
Hypoxanthine transport (periplasm) | Hypoxanthine [cytosol] → Hypoxanthine [periplasm] | several | - | - | -
Carnitine/butyrobetaine antiporter (periplasm) | L-Carnitine [periplasm] + Gamma-butyrobetaine [cytosol] → L-Carnitine [cytosol] + Gamma-butyrobetaine [periplasm] | several | - | caiT | -
L-carnitine outward transport (H+ antiport) | L-Carnitine [cytosol] + H+ [cytosol] → L-Carnitine [periplasm] + H+ [periplasm] | several | - | - | -
L-carnitine/D-carnitine antiporter (periplasm) | D-Carnitine [cytosol] + L-Carnitine [periplasm] → D-Carnitine [periplasm] + L-Carnitine [cytosol] | several | - | caiT | -
D-carnitine outward transport (H+ antiport) | D-Carnitine [periplasm] + H+ [periplasm] → D-Carnitine [cytosol] + H+ [cytosol] | several | - | proP | -
D-carnitine outward transport (H+ antiport) | D-Carnitine [cytosol] + H+ [cytosol] → D-Carnitine [periplasm] + H+ [periplasm] | several | - | - | -
D-carnitine transport via ABC system (periplasm) | ATP [cytosol] + D-Carnitine [periplasm] + H2O [cytosol] → ADP [cytosol] + D-Carnitine [cytosol] + H+ [cytosol] + Phosphate [cytosol] | several | - | proX and proV and proW | -
L-carnitine outward transport (H+ antiport) | L-Carnitine [periplasm] + H+ [periplasm] → L-Carnitine [cytosol] + H+ [cytosol] | several | - | proP | -
L-carnitine transport via ABC system (periplasm) | ATP [cytosol] + L-Carnitine [periplasm] + H2O [cytosol] → ADP [cytosol] + L-Carnitine [cytosol] + H+ [cytosol] + Phosphate [cytosol] | several | - | proX and proV and proW | -
Choline transport via ABC system (periplasm) | ATP [cytosol] + Choline [periplasm] + H2O [cytosol] → ADP [cytosol] + Choline [cytosol] + H+ [cytosol] + Phosphate [cytosol] | several | - | yehX and yehW and osmF and yehY | -
Choline transport via proton antiport (periplasm) | Choline [cytosol] + H+ [periplasm] → Choline [periplasm] + H+ [cytosol] | several | - | emrE | -
Choline transport via proton symport (periplasm) | Choline [periplasm] + H+ [periplasm] → Choline [cytosol] + H+ [cytosol] | several | - | betT or yeaV | -
L-fucose transport via proton symport (periplasm) | L-Fucose [periplasm] + H+ [periplasm] → L-Fucose [cytosol] + H+ [cytosol] | several | - | fucP | -
L-fucose transport via proton symport (periplasm) | L-Fucose [cytosol] + H+ [cytosol] → L-Fucose [periplasm] + H+ [periplasm] | several | - | - | -
D-galactarte transport via proton symport, reversible (periplasm) | D-Galactarate [periplasm] + H+ [periplasm] → D-Galactarate [cytosol] + H+ [cytosol] | several | - | gudP or garP | -
D-galactarte transport via proton symport, reversible (periplasm) | D-Galactarate [cytosol] + H+ [cytosol] → D-Galactarate [periplasm] + H+ [periplasm] | several | - | - | -
4-aminobutyrate transport in via proton symport (periplasm) | 4-Aminobutanoate [periplasm] + H+ [periplasm] → 4-Aminobutanoate [cytosol] + H+ [cytosol] | several | - | gabP | -
4-aminobutyrate/glutamate antiport (periplasm) | 4-Aminobutanoate [cytosol] + L-Glutamate [periplasm] → 4-Aminobutanoate [periplasm] + L-Glutamate [cytosol] | several | - | gadC | -
4-aminobutyrate/glutamate antiport (periplasm) | 4-Aminobutanoate [periplasm] + L-Glutamate [cytosol] → 4-Aminobutanoate [cytosol] + L-Glutamate [periplasm] | several | - | - | -
L-glutamate transport via ABC system (periplasm) | ATP [cytosol] + L-Glutamate [periplasm] + H2O [cytosol] → ADP [cytosol] + L-Glutamate [cytosol] + H+ [cytosol] + Phosphate [cytosol] | several | 3.6.3.21 | gltK and gltI and gltJ and gltL | -
L-glutamate transport via proton symport, reversible (periplasm) | L-Glutamate [cytosol] + H+ [cytosol] → L-Glutamate [periplasm] + H+ [periplasm] | several | - | - | -
L-glutamate transport via proton symport, reversible (periplasm) | L-Glutamate [periplasm] + H+ [periplasm] → L-Glutamate [cytosol] + H+ [cytosol] | several | - | gltP | -
Na+/glutamate symport (periplasm) | L-Glutamate [periplasm] + Sodium [periplasm] → L-Glutamate [cytosol] + Sodium [cytosol] | several | - | gltS | -
L-cysteine uptake via ABC system (periplasm) | ATP [cytosol] + L-Cysteine [periplasm] + H2O [cytosol] → ADP [cytosol] + L-Cysteine [cytosol] + H+ [cytosol] + Phosphate [cytosol] | several | 3.6.3.21 | tcyL and tcyJ and tcyN | -
L-cysteine export via ABC system (cytoplasm to periplasm) | ATP [cytosol] + L-Cysteine [cytosol] + H2O [cytosol] → ADP [cytosol] + L-Cysteine [periplasm] + H+ [cytosol] + Phosphate [cytosol] | several | 3.6.3.21 | cydD and cydC | -
L-cysteine export via facilitated transport | L-Cysteine [cytosol] → L-Cysteine [periplasm] | several | - | eamB or eamA | -
Cytidine transport in via proton symport (periplasm) | Cytidine [periplasm] + H+ [periplasm] → Cytidine [cytosol] + H+ [cytosol] | several | - | nupC or nupG | -
Cytidine transport in via proton symport (periplasm) | Cytidine [cytosol] + H+ [cytosol] → Cytidine [periplasm] + H+ [periplasm] | several | - | - | -
Cytidine transport in via proton symport (periplasm) | Cytidine [periplasm] + H+ [periplasm] → Cytidine [cytosol] + H+ [cytosol] | several | - | xapB | -
Acetaldehyde reversible transport (periplasm) | Acetaldehyde [periplasm] → Acetaldehyde [cytosol] | several | - | none (spontaneous) | -
Acetaldehyde reversible transport (periplasm) | Acetaldehyde [cytosol] → Acetaldehyde [periplasm] | several | - | - | -
2-dehydro-3-deoxy-D-gluconate transport via proton symport, reversible (periplasm) | 2-Dehydro-3-deoxy-D-gluconate [periplasm] + H+ [periplasm] → 2-Dehydro-3-deoxy-D-gluconate [cytosol] + H+ [cytosol] | several | - | kdgT | -
2-dehydro-3-deoxy-D-gluconate transport via proton symport, reversible (periplasm) | 2-Dehydro-3-deoxy-D-gluconate [cytosol] + H+ [cytosol] → 2-Dehydro-3-deoxy-D-gluconate [periplasm] + H+ [periplasm] | several | - | - | -
Butyrate transport via proton symport, reversible (periplasm) | Butyrate (n-C4:0) [periplasm] + H+ [periplasm] → Butyrate (n-C4:0) [cytosol] + H+ [cytosol] | several | - | atoE | -
Butyrate transport via proton symport, reversible (periplasm) | Butyrate (n-C4:0) [cytosol] + H+ [cytosol] → Butyrate (n-C4:0) [periplasm] + H+ [periplasm] | several | - | - | -
Lysine/Cadaverine antiporter (periplasm) | 1,5-Diaminopentane [cytosol] + H+ [periplasm] + L-Lysine [periplasm] → 1,5-Diaminopentane [periplasm] + H+ [cytosol] + L-Lysine [cytosol] | several | - | cadB | -
L-lysine transport out via proton antiport (cytoplasm to periplasm) | H+ [periplasm] + L-Lysine [cytosol] → H+ [cytosol] + L-Lysine [periplasm] | several | - | argO or lysO | -
L-lysine transport via ABC system (periplasm) | ATP [cytosol] + H2O [cytosol] + L-Lysine [periplasm] → ADP [cytosol] + H+ [cytosol] + L-Lysine [cytosol] + Phosphate [cytosol] | several | 3.6.3.21 | hisQ and hisP and argT and hisM | -
L-lysine transport in via proton symport (periplasm) | H+ [periplasm] + L-Lysine [periplasm] → H+ [cytosol] + L-Lysine [cytosol] | several | - | lysP | -
Formate transport via diffusion (cytoplasm to periplasm) | Formate [cytosol] → Formate [periplasm] | several | - | focA or focB | -
Formate transport via proton symport (uptake only, periplasm) | Formate [periplasm] + H+ [periplasm] → Formate [cytosol] + H+ [cytosol] | several | - | focA or focB | -
Cronobetaine outward transport (H+ antiport) | Crotonobetaine [periplasm] + H+ [periplasm] → Crotonobetaine [cytosol] + H+ [cytosol] | several | - | proP | -
Cronobetaine outward transport (H+ antiport) | Crotonobetaine [cytosol] + H+ [cytosol] → Crotonobetaine [periplasm] + H+ [periplasm] | several | - | - | -
Crotonobetaine transport via ABC system (periplasm) | ATP [cytosol] + Crotonobetaine [periplasm] + H2O [cytosol] → ADP [cytosol] + Crotonobetaine [cytosol] + H+ [cytosol] + Phosphate [cytosol] | several | - | proW and proV and proX | -
Phenylacetaldehyde reversible transport via proton symport (periplasm) | H+ [periplasm] + Phenylacetaldehyde [periplasm] → H+ [cytosol] + Phenylacetaldehyde [cytosol] | several | - | - | -
Phenylacetaldehyde reversible transport via proton symport (periplasm) | H+ [cytosol] + Phenylacetaldehyde [cytosol] → H+ [periplasm] + Phenylacetaldehyde [periplasm] | several | - | - | -
Formaldehyde transport via diffusion (periplasm) | Formaldehyde [periplasm] → Formaldehyde [cytosol] | several | - | none (spontaneous) | -
Formaldehyde transport via diffusion (periplasm) | Formaldehyde [cytosol] → Formaldehyde [periplasm] | several | - | - | -
L-leucine transport via ABC system (periplasm) | ATP [cytosol] + H2O [cytosol] + L-Leucine [periplasm] → ADP [cytosol] + H+ [cytosol] + L-Leucine [cytosol] + Phosphate [cytosol] | several | - | (livG and livJ and livH and livF and livM) or (livK and livM and livG and livH and livF) | -
L-leucine transport out via proton antiport (periplasm) | H+ [periplasm] + L-Leucine [cytosol] → H+ [cytosol] + L-Leucine [periplasm] | several | - | leuE or yjeH | -
L-leucine reversible transport via proton symport (periplasm) | H+ [periplasm] + L-Leucine [periplasm] → H+ [cytosol] + L-Leucine [cytosol] | several | - | brnQ | -
L-lactate reversible transport via proton symport (periplasm) | H+ [periplasm] + L-Lactate [periplasm] → H+ [cytosol] + L-Lactate [cytosol] | several | - | lldP or glcA | -
L-lactate reversible transport via proton symport (periplasm) | H+ [cytosol] + L-Lactate [cytosol] → H+ [periplasm] + L-Lactate [periplasm] | several | - | - | -
Melibiose transport in via symport (periplasm) | H+ [periplasm] + Melibiose [periplasm] → H+ [cytosol] + Melibiose [cytosol] | several | - | melB or lacY | -
Melibiose transport in via antiport (periplasm) | H+ [periplasm] + Melibiose [cytosol] → H+ [cytosol] + Melibiose [periplasm] | several | - | ydeA | -
L-methionine transport via ABC system (periplasm) | ATP [cytosol] + H2O [cytosol] + L-Methionine [periplasm] → ADP [cytosol] + H+ [cytosol] + L-Methionine [cytosol] + Phosphate [cytosol] | several | - | metI and metQ and metN | -
L-methionine tranport out via proton antiport (periplasm) | H+ [periplasm] + L-Methionine [cytosol] → H+ [cytosol] + L-Methionine [periplasm] | several | - | leuE or yjeH | -
L-serine via sodium symport (periplasm) | Sodium [periplasm] + L-Serine [periplasm] → Sodium [cytosol] + L-Serine [cytosol] | several | - | sstT | -
L-serine export via facilitated transport | L-Serine [cytosol] → L-Serine [periplasm] | several | - | eamA | -
L-serine reversible transport via proton symport (periplasm) | H+ [periplasm] + L-Serine [periplasm] → H+ [cytosol] + L-Serine [cytosol] | several | - | sdaC or tdcC | -
L-idonate transport via proton symport, reversible (periplasm) | H+ [periplasm] + L-Idonate [periplasm] → H+ [cytosol] + L-Idonate [cytosol] | several | 3.6.3 | idnT | -
L-idonate transport via proton symport, reversible (periplasm) | H+ [cytosol] + L-Idonate [cytosol] → H+ [periplasm] + L-Idonate [periplasm] | several | 3.6.3 | - | -
L-isoleucine transport via ABC system (periplasm) | ATP [cytosol] + H2O [cytosol] + L-Isoleucine [periplasm] → ADP [cytosol] + H+ [cytosol] + L-Isoleucine [cytosol] + Phosphate [cytosol] | several | - | livM and livG and livJ and livH and livF | -
L-isoleucine transport out via proton antiport (periplasm) | H+ [periplasm] + L-Isoleucine [cytosol] → H+ [cytosol] + L-Isoleucine [periplasm] | several | - | yjeH | -
L-isoleucine reversible transport via proton symport (periplasm) | H+ [periplasm] + L-Isoleucine [periplasm] → H+ [cytosol] + L-Isoleucine [cytosol] | several | - | brnQ | -
Indole transport via proton symport, irreversible (periplasm) | H+ [cytosol] + Indole [cytosol] → H+ [periplasm] + Indole [periplasm] | several | - | acrF and acrE and tolC | -
Indole transport via proton symport, reversible (periplasm) | H+ [periplasm] + Indole [periplasm] → H+ [cytosol] + Indole [cytosol] | several | - | mtr | -
Inosine transport in via proton symport (periplasm) | H+ [periplasm] + Inosine [periplasm] → H+ [cytosol] + Inosine [cytosol] | several | - | nupG or xapB or nupC | -
Inosine transport out via proton antiport (perisplasm) | H+ [periplasm] + Inosine [cytosol] → H+ [cytosol] + Inosine [periplasm] | several | - | nepI | -
L-proline transport via ABC system (periplasm) | ATP [cytosol] + H2O [cytosol] + L-Proline [periplasm] → ADP [cytosol] + H+ [cytosol] + Phosphate [cytosol] + L-Proline [cytosol] | several | - | proV and proW and proX | -
L-proline reversible transport via proton symport (periplasm) | H+ [cytosol] + L-Proline [cytosol] → H+ [periplasm] + L-Proline [periplasm] | several | - | - | -
L-proline reversible transport via proton symport (periplasm) | H+ [periplasm] + L-Proline [periplasm] → H+ [cytosol] + L-Proline [cytosol] | several | - | proP or proY | -
Na+/Proline-L symporter (periplasm) | Sodium [periplasm] + L-Proline [periplasm] → Sodium [cytosol] + L-Proline [cytosol] | several | - | putP | -
D-fructuronate transport via proton symport, reversible (periplasm) | D-Fructuronate [periplasm] + H+ [periplasm] → D-Fructuronate [cytosol] + H+ [cytosol] | several | - | gntP | -
D-fructuronate transport via proton symport, reversible (periplasm) | D-Fructuronate [cytosol] + H+ [cytosol] → D-Fructuronate [periplasm] + H+ [periplasm] | several | - | - | -
D-glycerate transport via proton symport, reversible (periplasm) | (R)-Glycerate [periplasm] + H+ [periplasm] → (R)-Glycerate [cytosol] + H+ [cytosol] | several | - | garP or gudP | -
D-glycerate transport via proton symport, reversible (periplasm) | (R)-Glycerate [cytosol] + H+ [cytosol] → (R)-Glycerate [periplasm] + H+ [periplasm] | several | - | - | -
Glycine betaine transport via ABC system (periplasm) | ATP [cytosol] + Glycine betaine [periplasm] + H2O [cytosol] → ADP [cytosol] + Glycine betaine [cytosol] + H+ [cytosol] + Phosphate [cytosol] | several | - | (osmF and yehX and yehY and yehW) or (proV and proX and proW) | -
Glycine betaine transport via proton antiport (periplasm) | Glycine betaine [cytosol] + H+ [periplasm] → Glycine betaine [periplasm] + H+ [cytosol] | several | - | emrE | -
Glycine betaine transport via proton symport (periplasm) | Glycine betaine [periplasm] + H+ [periplasm] → Glycine betaine [cytosol] + H+ [cytosol] | several | - | yeaV or proP | -
Glycolate transport via sodium symport (periplasm) | Glycolate [periplasm] + Sodium [periplasm] → Glycolate [cytosol] + Sodium [cytosol] | several | - | actP | -
Glycolate transport via proton symport, reversible (periplasm) | Glycolate [cytosol] + H+ [cytosol] → Glycolate [periplasm] + H+ [periplasm] | several | - | - | -
Glycolate transport via proton symport, reversible (periplasm) | Glycolate [periplasm] + H+ [periplasm] → Glycolate [cytosol] + H+ [cytosol] | several | - | lldP or glcA | -
Glycerol transport via channel (periplasm) | Glycerol [cytosol] → Glycerol [periplasm] | several | - | glpF (can also be spontaneous) | -
Glycerol transport via channel (periplasm) | Glycerol [periplasm] → Glycerol [cytosol] | several | - | - | -
3-hydroxycinnamic acid transport via proton symport, reversible (periplasm) | 3-hydroxycinnamic acid [periplasm] + H+ [periplasm] → 3-hydroxycinnamic acid [cytosol] + H+ [cytosol] | several | - | mhpT | -
3-hydroxycinnamic acid transport via proton symport, reversible (periplasm) | 3-hydroxycinnamic acid [cytosol] + H+ [cytosol] → 3-hydroxycinnamic acid [periplasm] + H+ [periplasm] | several | - | - | -
L-histidine transport via ABC system (periplasm) | ATP [cytosol] + H2O [cytosol] + L-Histidine [periplasm] → ADP [cytosol] + H+ [cytosol] + L-Histidine [cytosol] + Phosphate [cytosol] | several | 3.6.3.21 | hisM and hisP and hisQ and hisJ | -
L-histidine reversible transport via proton symport (periplasm) | H+ [cytosol] + L-Histidine [cytosol] → H+ [periplasm] + L-Histidine [periplasm] | several | - | - | -
L-histidine reversible transport via proton symport (periplasm) | H+ [periplasm] + L-Histidine [periplasm] → H+ [cytosol] + L-Histidine [cytosol] | several | - | aroP | -
Glyceraldehyde facilitated diffusion (periplasm) | D-Glyceraldehyde [periplasm] → D-Glyceraldehyde [cytosol] | several | - | glpF | -
Glyceraldehyde facilitated diffusion (periplasm) | D-Glyceraldehyde [cytosol] → D-Glyceraldehyde [periplasm] | several | - | - | -
Lactose transport via proton aniport (periplasm) | H+ [periplasm] + Lactose [cytosol] → H+ [cytosol] + Lactose [periplasm] | several | - | ydeA or setB or setA | -
Lactose transport via proton symport (periplasm) | H+ [periplasm] + Lactose [periplasm] → H+ [cytosol] + Lactose [cytosol] | several | - | lacY | -
D-galacturonate transport via proton symport, reversible (periplasm) | D-Galacturonate [periplasm] + H+ [periplasm] → D-Galacturonate [cytosol] + H+ [cytosol] | several | - | exuT | -
D-galacturonate transport via proton symport, reversible (periplasm) | D-Galacturonate [cytosol] + H+ [cytosol] → D-Galacturonate [periplasm] + H+ [periplasm] | several | - | - | -
D-gluconate transport via proton symport, reversible (periplasm) | D-Gluconate [periplasm] + H+ [periplasm] → D-Gluconate [cytosol] + H+ [cytosol] | several | - | gntP or gntU or gntT or idnT | -
D-gluconate transport via proton symport, reversible (periplasm) | D-Gluconate [cytosol] + H+ [cytosol] → D-Gluconate [periplasm] + H+ [periplasm] | several | - | - | -
D-glucarate transport via proton symport, reversible (periplasm) | D-Glucarate [periplasm] + H+ [periplasm] → D-Glucarate [cytosol] + H+ [cytosol] | several | - | garP or gudP | -
D-glucarate transport via proton symport, reversible (periplasm) | D-Glucarate [cytosol] + H+ [cytosol] → D-Glucarate [periplasm] + H+ [periplasm] | several | - | - | -
Urea transport via facilitate diffusion (periplasm) | Urea [periplasm] → Urea [cytosol] | several | - | glpF | -
Urea transport via facilitate diffusion (periplasm) | Urea [cytosol] → Urea [periplasm] | several | - | - | -
3-phenylpropionate transport via proton symport, reversible (periplasm) | H+ [periplasm] + Phenylpropanoate [periplasm] → H+ [cytosol] + Phenylpropanoate [cytosol] | several | - | hcaT | -
3-phenylpropionate transport via proton symport, reversible (periplasm) | H+ [cytosol] + Phenylpropanoate [cytosol] → H+ [periplasm] + Phenylpropanoate [periplasm] | several | - | - | -
D-glucuronate transport via proton symport, reversible (periplasm) | D-Glucuronate [periplasm] + H+ [periplasm] → D-Glucuronate [cytosol] + H+ [cytosol] | several | - | kdgT or exuT | -
D-glucuronate transport via proton symport, reversible (periplasm) | D-Glucuronate [cytosol] + H+ [cytosol] → D-Glucuronate [periplasm] + H+ [periplasm] | several | - | - | -
Spermidine transport via ABC system (periplasm) | ATP [cytosol] + H2O [cytosol] + Spermidine [periplasm] → ADP [cytosol] + H+ [cytosol] + Phosphate [cytosol] + Spermidine [cytosol] | several | 3.6.3.31 | (potD and potB and potC and potA) or (ydcV and ydcU and ydcT and ydcS) | -
Spermidine transport out via proton antiport (periplasm) | H+ [periplasm] + Spermidine [cytosol] → H+ [cytosol] + Spermidine [periplasm] | several | - | mdtJ and mdtI | -
3-(3-hydroxyphenyl)propionate transport via proton symport, reversible (periplasm) | 3-(3-hydroxy-phenyl)propionate [periplasm] + H+ [periplasm] → 3-(3-hydroxy-phenyl)propionate [cytosol] + H+ [cytosol] | several | - | mhpT | -
3-(3-hydroxyphenyl)propionate transport via proton symport, reversible (periplasm) | 3-(3-hydroxy-phenyl)propionate [cytosol] + H+ [cytosol] → 3-(3-hydroxy-phenyl)propionate [periplasm] + H+ [periplasm] | several | - | - | -
Manganese (Mn+2) transport in via proton symport (periplasm) | H+ [periplasm] + Manganese [periplasm] → H+ [cytosol] + Manganese [cytosol] | several | - | mntH | -
Manganese transport in via permease (no H+) | Manganese [cytosol] → Manganese [periplasm] | several | - | mntP | -
Uracil transport in via proton symport (periplasm) | H+ [periplasm] + Uracil [periplasm] → H+ [cytosol] + Uracil [cytosol] | several | - | uraA or rutG | -
Uracil export via facillitated diffusion (periplasm) | Uracil [cytosol] → Uracil [periplasm] | several | - | - | -
Hexanoate transport via proton symport, reversible (periplasm) | H+ [periplasm] + Hexanoate (n-C6:0) [periplasm] → H+ [cytosol] + Hexanoate (n-C6:0) [cytosol] | several | - | atoE | -
Hexanoate transport via proton symport, reversible (periplasm) | H+ [cytosol] + Hexanoate (n-C6:0) [cytosol] → H+ [periplasm] + Hexanoate (n-C6:0) [periplasm] | several | - | - | -
Reduced glutathione via ABC system (periplasm) | ATP [cytosol] + Reduced glutathione [periplasm] + H2O [cytosol] → ADP [cytosol] + Reduced glutathione [cytosol] + H+ [cytosol] + Phosphate [cytosol] | several | - | gsiC and gsiB and gsiA and gsiD | -
Glutathione export via ABC system (cytoplasm to periplasm) | ATP [cytosol] + Reduced glutathione [cytosol] + H2O [cytosol] → ADP [cytosol] + Reduced glutathione [periplasm] + H+ [cytosol] + Phosphate [cytosol] | several | - | cydC and cydD | -
D-lactate transport via proton symport (periplasm) | H+ [periplasm] + D-Lactate [periplasm] → H+ [cytosol] + D-Lactate [cytosol] | several | - | lldP or glcA | -
D-lactate transport via proton symport (periplasm) | H+ [cytosol] + D-Lactate [cytosol] → H+ [periplasm] + D-Lactate [periplasm] | several | - | - | -
(S)-Propane-1,2-diol facilitated transport (periplasm) | (S)-Propane-1,2-diol [periplasm] → (S)-Propane-1,2-diol [cytosol] | several | - | - | -
(S)-Propane-1,2-diol facilitated transport (periplasm) | (S)-Propane-1,2-diol [cytosol] → (S)-Propane-1,2-diol [periplasm] | several | - | - | -
Hydrogen transport diffusion (periplasm) | Hydrogen [periplasm] → Hydrogen [cytosol] | several | - | none (spontaneous) | -
Hydrogen transport diffusion (periplasm) | Hydrogen [cytosol] → Hydrogen [periplasm] | several | - | - | -
Guanosine transport in via proton symport (periplasm) | Guanosine [periplasm] + H+ [periplasm] → Guanosine [cytosol] + H+ [cytosol] | several | - | nupG | -
Guanosine transport out via proton antiport (periplasm) | Guanosine [cytosol] + H+ [periplasm] → Guanosine [periplasm] + H+ [cytosol] | several | - | nepI | -
L-phenylalanine reversible transport via proton symport (periplasm) | H+ [periplasm] + L-Phenylalanine [periplasm] → H+ [cytosol] + L-Phenylalanine [cytosol] | several | - | pheP or aroP | -
L-phenylalanine transport out (periplasm) | L-Phenylalanine [cytosol] → L-Phenylalanine [periplasm] | several | - | yddG | -
L-phenylalanine reversible transport via proton symport (periplasm) | H+ [cytosol] + L-Phenylalanine [cytosol] → H+ [periplasm] + L-Phenylalanine [periplasm] | several | - | - | -
(R)-Propane-1,2-diol facilitated transport (periplasm) | (R)-Propane-1,2-diol [periplasm] → (R)-Propane-1,2-diol [cytosol] | several | - | - | -
(R)-Propane-1,2-diol facilitated transport (periplasm) | (R)-Propane-1,2-diol [cytosol] → (R)-Propane-1,2-diol [periplasm] | several | - | - | -
Propanal transport via channel (periplasm) | Propanal [cytosol] → Propanal [periplasm] | several | - | - | -
Propanal transport via channel (periplasm) | Propanal [periplasm] → Propanal [cytosol] | several | - | - | -
5-Dehydro-D-gluconate transport via proton symport, reversible (periplasm) | 5-Dehydro-D-gluconate [periplasm] + H+ [periplasm] → 5-Dehydro-D-gluconate [cytosol] + H+ [cytosol] | several | - | idnT | -
5-Dehydro-D-gluconate transport via proton symport, reversible (periplasm) | 5-Dehydro-D-gluconate [cytosol] + H+ [cytosol] → 5-Dehydro-D-gluconate [periplasm] + H+ [periplasm] | several | - | - | -
Glycine transport in via sodium symport (periplasm) | Glycine [periplasm] + Sodium [periplasm] → Glycine [cytosol] + Sodium [cytosol] | several | - | yaaJ | -
Glycine transport via facillitated diffusion | Glycine [cytosol] → Glycine [periplasm] | several | - | glpF | -
Glycine transport in via proton symport (periplasm) | Glycine [periplasm] + H+ [periplasm] → Glycine [cytosol] + H+ [cytosol] | several | - | yeaV or cycA | -
Glycine transport via facillitated diffusion | Glycine [periplasm] → Glycine [cytosol] | several | - | - | -
Methanol reversible transport via diffusion (periplasm) | Methanol [periplasm] → Methanol [cytosol] | several | - | none (spontaneous) | -
Methanol reversible transport via diffusion (periplasm) | Methanol [cytosol] → Methanol [periplasm] | several | - | - | -
Ethanol reversible transport via diffusion (periplasm) | Ethanol [periplasm] → Ethanol [cytosol] | several | - | none (spontaneous) | -
Ethanol reversible transport via diffusion (periplasm) | Ethanol [cytosol] → Ethanol [periplasm] | several | - | - | -
D-xylonate reversible tranposrt (periplasm) | D-Xylonate [periplasm] → D-Xylonate [cytosol] | several | - | - | -
D-xylonate reversible tranposrt (periplasm) | D-Xylonate [cytosol] → D-Xylonate [periplasm] | several | - | - | -
Dimethyl sulfoxide transport via diffusion (periplasm) | Dimethyl sulfoxide [periplasm] → Dimethyl sulfoxide [cytosol] | several | - | none (spontaneous) | -
Dimethyl sulfoxide transport via diffusion (periplasm) | Dimethyl sulfoxide [cytosol] → Dimethyl sulfoxide [periplasm] | several | - | - | -
Quorum signal AI-2 exporter | (2R,4S)-2-methyl-2,3,3,4-tetrahydroxytetrahydrofuran [cytosol] → (2R,4S)-2-methyl-2,3,3,4-tetrahydroxytetrahydrofuran [periplasm] | several | - | tqsA | -
Autoinducer-2 ABC transporter | ATP [cytosol] + H2O [cytosol] + (2R,4S)-2-methyl-2,3,3,4-tetrahydroxytetrahydrofuran [periplasm] → ADP [cytosol] + H+ [cytosol] + (2R,4S)-2-methyl-2,3,3,4-tetrahydroxytetrahydrofuran [cytosol] + Phosphate [cytosol] | several | - | lsrB and lsrA and lsrD and lsrC | -
Quinate transport (periplasm) | Quinate [periplasm] → Quinate [cytosol] | several | - | - | -
Quinate transport (periplasm) | Quinate [cytosol] → Quinate [periplasm] | several | - | - | -
P-aminobenzoyl glutamate:H+ symporter | 4-aminobenzoyl-glutamate [periplasm] + H+ [periplasm] → 4-aminobenzoyl-glutamate [cytosol] + H+ [cytosol] | several | - | abgT | -
P-aminobenzoyl glutamate:H+ symporter | 4-aminobenzoyl-glutamate [cytosol] + H+ [cytosol] → 4-aminobenzoyl-glutamate [periplasm] + H+ [periplasm] | several | - | - | -